One subsystem of EMBL GEMs Rhodopseudomonas palustris BisB18, a genome-scale metabolic model of Rhodopseudomonas palustris BisB18: 33 reactions and 41 genes.
The model file names no subsystems; reactions are grouped by the subsystem or pathway that their identifiers have in BiGG, VMH, KEGG or MetaCyc, so a group may be only a fragment of its pathway.

reaction | equation | compartment | EC | gene rule | PMID
Chloride transport out via proton antiport (2:1) (periplasm) | H+ [cytosol] + 2 Chloride [periplasm] → 2 Chloride [cytosol] + H+ [periplasm] | several | - | - | -
Copper transport in via permease (no H+) | Cu2+ [periplasm] → Cu2+ [cytosol] | several | - | - | -
Iron (III) transport via ABC system (periplasm to cytoplasm) | ATP [cytosol] + H2O [cytosol] + Fe3+ [periplasm] → ADP [cytosol] + Fe3+ [cytosol] + H+ [cytosol] + Phosphate [cytosol] | several | 3.6.3.30 | WP_011471737.1 and WP_011474354.1 and WP_011474355.1 | -
Fe-enterobactin transport via ABC system (periplasm) | ATP [cytosol] + H2O [cytosol] + Fe-enterobactin [periplasm] → ADP [cytosol] + Fe-enterobactin [cytosol] + H+ [cytosol] + Phosphate [cytosol] | several | 3.6.3.34 | - | -
Fe-enterobactin reduction (Fe(III)-unloading) | FADH2 + 2 Fe-enterobactin → 2 Enterochelin + FAD + 2 Fe2+ + 2 H+ | cytosol | - | - | -
Glycosyl transferase | Enterochelin + UDPglucose → H+ + UDP + Enterobactin monoglycosylated | cytosol | - | - | -
Glycosyl transferase | UDPglucose + Enterobactin monoglycosylated → H+ + UDP + Salmochelin-S4 | cytosol | - | - | -
Iron (Fe+2) transport out via proton antiport (periplasm) | Fe2+ [cytosol] + H+ [periplasm] → H+ [cytosol] + Fe2+ [periplasm] | several | - | WP_011472311.1 | -
Iron (II) transport via ABC system (periplasm) | ATP [cytosol] + H2O [cytosol] + Fe2+ [periplasm] → ADP [cytosol] + Fe2+ [cytosol] + H+ [cytosol] + Phosphate [cytosol] | several | - | WP_011472821.1 | -
Magnesium (+2) transport in via diffusion | Magnesium [periplasm] → Magnesium [cytosol] | several | - | WP_011474694.1 | -
Magnesium (Mg+2) ABC transporter (ubtake, periplasm) | ATP [cytosol] + H2O [cytosol] + Magnesium [periplasm] → ADP [cytosol] + H+ [cytosol] + Magnesium [cytosol] + Phosphate [cytosol] | several | 3.6.3.2 | WP_011472567.1 or WP_011472909.1 or WP_011473770.1 | -
Manganese (Mn+2) transport out via proton antiport (periplasm) | Mn2+ [cytosol] + H+ [periplasm] → H+ [cytosol] + Mn2+ [periplasm] | several | - | WP_011470560.1 or WP_011472311.1 | -
Molybdate transport via ABC system (periplasm) | ATP [cytosol] + H2O [cytosol] + Molybdate [periplasm] → ADP [cytosol] + H+ [cytosol] + Molybdate [cytosol] + Phosphate [cytosol] | several | 3.6.3.29 | (WP_011471186.1 and WP_011471187.1 and WP_011471188.1) or (WP_011471186.1 and WP_011471188.1 and WP_011471739.1) or (WP_011471737.1 and WP_011474426.1 and WP_011474427.1) or (WP_011471737.1 and WP_011474425.1 and WP_011474426.1 and WP_011474427.1) or (WP_011471920.1 and WP_011474417.1 and WP_011474426.1 and WP_011474427.1) or (WP_011471920.1 and WP_011474425.1 and WP_011474426.1 and WP_011474427.1) or (WP_011474414.1 and WP_011474415.1 and WP_011474416.1 and WP_011474417.1) | -
Nitrious oxide transport (diffusion) | Nitrous oxide [periplasm] ⇌ Nitrous oxide [cytosol] | several | - | none (spontaneous) | -
Sodium transport out via proton antiport (cytoplasm to periplasm) | Sodium [cytosol] + H+ [periplasm] → H+ [cytosol] + Sodium [periplasm] | several | - | WP_011471063.1 or WP_011472402.1 or WP_011473722.1 or WP_011475159.1 | -
Ammonia reversible transport (periplasm) | Ammonium [periplasm] ⇌ Ammonium [cytosol] | several | - | WP_011470753.1 (can also be spontaneous) | -
Phosphate reversible transport via symport (periplasm) | H+ [periplasm] + Phosphate [periplasm] ⇌ H+ [cytosol] + Phosphate [cytosol] | several | - | WP_011473386.1 | -
Phosphate transport via ABC system (uptake, periplasm) | ATP [cytosol] + H2O [cytosol] + Phosphate [periplasm] → ADP [cytosol] + H+ [cytosol] + 2 Phosphate [cytosol] | several | 3.6.3.27 | WP_011475318.1 and WP_011475320.1 and WP_011475321.1 and WP_085978933.1 | -
Salmochelin S4 transport secretion periplasm | H+ [periplasm] + Salmochelin-S4 [periplasm] → H+ [cytosol] + Salmochelin-S4 [extracellular space] | several | - | - | -
Sulfate transport via ABC system (periplasm) | ATP [cytosol] + H2O [cytosol] + Sulfate [periplasm] → ADP [cytosol] + H+ [cytosol] + Phosphate [cytosol] + Sulfate [cytosol] | several | 3.6.3.25 | (WP_011471186.1 and WP_011471187.1 and WP_011471188.1) or (WP_011471186.1 and WP_011471188.1 and WP_011471739.1) or (WP_011471737.1 and WP_011474426.1 and WP_011474427.1) or (WP_011471737.1 and WP_011474425.1 and WP_011474426.1 and WP_011474427.1) or (WP_011471920.1 and WP_011474417.1 and WP_011474426.1 and WP_011474427.1) or (WP_011471920.1 and WP_011474425.1 and WP_011474426.1 and WP_011474427.1) or (WP_011474414.1 and WP_011474415.1 and WP_011474416.1 and WP_011474417.1) | -
Thiosulfate transport via ABC system (periplasm) | ATP [cytosol] + H2O [cytosol] + Thiosulfate [periplasm] → ADP [cytosol] + H+ [cytosol] + Phosphate [cytosol] + Thiosulfate [cytosol] | several | 3.6.3.25 | (WP_011471737.1 and WP_011474426.1 and WP_011474427.1) or (WP_011471737.1 and WP_011474425.1 and WP_011474426.1 and WP_011474427.1) or (WP_011471920.1 and WP_011474417.1 and WP_011474426.1 and WP_011474427.1) or (WP_011471920.1 and WP_011474425.1 and WP_011474426.1 and WP_011474427.1) or (WP_011474414.1 and WP_011474415.1 and WP_011474416.1 and WP_011474417.1) | -
Zinc (Zn+2) transport out via proton antiport (periplasm) | Zinc [cytosol] + H+ [periplasm] → H+ [cytosol] + Zinc [periplasm] | several | - | WP_011470560.1 or WP_011472311.1 | -
Cadmium (Cd+2) transport out via proton antiport (periplasm) | Cadmium [cytosol] + H+ [periplasm] → H+ [cytosol] + Cadmium [periplasm] | several | - | WP_011470560.1 or WP_011472311.1 | -
Cadmium (+2) transport in via permease (no H+) | Cadmium [periplasm] → Cadmium [cytosol] | several | - | - | -
Cobalt II transport via ABC system periplasm I | ATP [cytosol] + H2O [cytosol] + Co2+ [periplasm] → ADP [cytosol] + Co2+ [cytosol] + H+ [cytosol] + Phosphate [cytosol] | several | - | WP_011472412.1 and WP_011472422.1 and WP_011472423.1 | -
Cobalt (Co+2) transport out via proton antiport (periplasm) | Co2+ [cytosol] + H+ [periplasm] → H+ [cytosol] + Co2+ [periplasm] | several | - | WP_011470560.1 or WP_011472311.1 | -
Cobalt transport in via permease (no H+) | Co2+ [periplasm] → Co2+ [cytosol] | several | - | WP_011474694.1 | -
Potassium ABC transporter (periplasm) | ATP [cytosol] + H2O [cytosol] + Potassium [periplasm] → ADP [cytosol] + H+ [cytosol] + Potassium [cytosol] + Phosphate [cytosol] | several | 3.6.3.12 | WP_011474948.1 and WP_011474949.1 and WP_011474950.1 | -
Potassium transport out via proton antiport (periplasm) | Potassium [cytosol] + H+ [periplasm] → H+ [cytosol] + Potassium [periplasm] | several | - | WP_011472039.1 or WP_011473722.1 or WP_011475159.1 or WP_041802579.1 | -
Potassium transport in via proton symport (periplasm) | H+ [periplasm] + Potassium [periplasm] → H+ [cytosol] + Potassium [cytosol] | several | - | WP_011472319.1 | -
Nickle (Ni+2) transport out via proton antiport (periplasm) | Nickel [cytosol] + H+ [periplasm] → H+ [cytosol] + Nickel [periplasm] | several | - | WP_011470560.1 or WP_011472311.1 | -
Nickel (+2) transport in via permease (no H+) | Nickel [periplasm] → Nickel [cytosol] | several | - | WP_011474694.1 | -
Nickel transport via ABC system (uptake, periplasm) | ATP [cytosol] + H2O [cytosol] + Nickel [periplasm] → ADP [cytosol] + H+ [cytosol] + Nickel [cytosol] + Phosphate [cytosol] | several | 3.6.3.24 | WP_011472412.1 and WP_011472422.1 and WP_011472423.1 | -

Genes: WP_011470560.1, WP_011472311.1, WP_011472412.1, WP_011472422.1, WP_011472423.1, WP_011474694.1, WP_011472821.1, WP_011471737.1, WP_011474354.1, WP_011474355.1, WP_011474948.1, WP_011474949.1, WP_011474950.1, WP_011472319.1, WP_011472039.1, WP_011473722.1, WP_011475159.1, WP_041802579.1, WP_011472567.1, WP_011472909.1, WP_011473770.1, WP_011471186.1, WP_011471187.1, WP_011471188.1, WP_011471739.1, WP_011474426.1, WP_011474427.1, WP_011474425.1, WP_011471920.1, WP_011474417.1, WP_011474414.1, WP_011474415.1, WP_011474416.1, WP_011471063.1, WP_011472402.1, WP_011470753.1, WP_011473386.1, WP_011475318.1, WP_011475320.1, WP_011475321.1, WP_085978933.1

Subsystem: Inorganic Ion Transport and Metabolism